Path2Models BMID000000140273: Naphthalene degradation
Organism: Bacillus amyloliquefaciens TA208
2 reactions and 3 genes.
The model assigns no subsystems; reactions are grouped by the KEGG pathway of their KEGG reaction, so a group may be only a fragment of its pathway. Arrows are two-way because the pipeline did not curate directions.

1. 1-hydroxymethylnaphthalene:NAD+ oxidoreductase, EC 1.1.1.1
   H(+) + NADH(2-) + 1-naphthaldehyde <=> (1-naphthyl)methanol + NAD(+)  (intracellular)
   Genes: BAMTA208_01520 or BAMTA208_02545 or BAMTA208_08285

2. (2-naphthyl)methanol:NAD+ oxidoreductase, EC 1.1.1.1, 1.1.1.90
   H(+) + NADH(2-) + 2-naphthaldehyde <=> (2-naphthyl)methanol + NAD(+)  (intracellular)
   Genes: BAMTA208_01520 or BAMTA208_02545 or BAMTA208_08285

Genes: BAMTA208_01520, BAMTA208_02545, BAMTA208_08285